One subsystem of AGORA 1.03 Ureaplasma urealyticum serovar 8 str. ATCC 27618, a genome-scale metabolic model of Ureaplasma urealyticum serovar 8 str. ATCC 27618: 6 reactions.

- apoprotein + CoA => acyl carrier protein + H+ + adenosine 3,5-bismonophosphate(4-) in the cytosol. acyl-carrier protein synthase (EC 2.7.8.7), encoded by unknown gene.
- ATP + (R)-Pantothenate => D-4-Phosphopantothenate + ADP + H+ in the cytosol. Pantothenate Kinase (EC 2.7.1.33), no gene assigned.
- D-4-Phosphopantothenate + ATP + L-cysteine => N-((R)-4-Phosphopantothenoyl)-L-cysteine + AMP + H+ + Diphosphate in the cytosol. Phosphopantothenate-Cysteine Ligase (EC 6.3.2, 6.3.2.5), no gene assigned.
- N-((R)-4-Phosphopantothenoyl)-L-cysteine + H+ => CO2 + Pantetheine 4-phosphate in the cytosol. Phosphopantothenoylcysteine Decarboxylase (EC 4.1.1.36), no gene assigned.
- ATP + H+ + Pantetheine 4-phosphate => Dephospho-CoA + Diphosphate in the cytosol. Phosphopantetheine Adenylyltransferase (Ec 2.7.7.3), no gene assigned.
- ATP + Dephospho-CoA => ADP + CoA + H+ in the cytosol. Dephospho Coenzyme A Kinase (EC 2.7.1.24), no gene assigned.

Subsystem: CoA synthesis